iAF1260_mutant_delta_f6p_c (SergioPachonDotor/OptKnock-Threonine_Prod): Citric Acid Cycle
Organism: an organism or community that the file does not name
13 reactions.
The model file names no subsystems; reactions are grouped by the subsystem or pathway that their identifiers have in BiGG, VMH, KEGG or MetaCyc, so a group may be only a fragment of its pathway.

reaction | equation | compartment | EC | gene rule | PMID
FRD3: Fumarate reductase | 2-Demethylmenaquinol 8 + Fumarate -> 2-Demethylmenaquinone 8 + Succinate | cytosol | 1.3.99.1 | - | -
SUCOAS: Succinyl-CoA synthetase (ADP-forming) | ATP + CoA + Succinate <-> ADP + Phosphate + Succinyl-CoA | cytosol | 6.2.1.5 | - | -
FUM: Fumarase | Fumarate + H2O <-> L-Malate | cytosol | 4.2.1.2 | - | -
MDH: Malate dehydrogenase | L-Malate + NAD+ <-> H+ + NADH + Oxaloacetate | cytosol | 1.1.1.299, 1.1.1.37 | - | -
CS: Citrate synthase | Acetyl-CoA + H2O + Oxaloacetate -> Citrate + CoA + H+ | cytosol | 2.3.3.1, 2.3.3.16, 2.3.3.3 | - | -
ACONTa: Aconitase (half-reaction A, Citrate hydro-lyase) | Citrate <-> Cis-Aconitate + H2O | cytosol | 4.2.1.3 | - | -
ACONTb: Aconitase (half-reaction B, Isocitrate hydro-lyase) | Cis-Aconitate + H2O <-> Isocitrate | cytosol | 4.2.1.3 | - | -
ICDHyr: Isocitrate dehydrogenase (NADP) | Isocitrate + NADP+ <-> 2-Oxoglutarate + CO2 + NADPH | cytosol | 1.1.1.42 | - | -
AKGDH: 2-Oxogluterate dehydrogenase | 2-Oxoglutarate + CoA + NAD+ -> CO2 + NADH + Succinyl-CoA | cytosol | 1.2.1.52, 1.2.4.2, 1.8.1.4 | - | -
CITL: Citrate lyase | Citrate -> Acetate + Oxaloacetate | cytosol | 4.1.3.6 | - | -
MDH2: Malate dehydrogenase (ubiquinone 8 as acceptor) | L-Malate + Ubiquinone-8 -> Oxaloacetate + Ubiquinol-8 | cytosol | - | - | -
MDH3: Malate dehydrogenase (menaquinone 8 as acceptor) | L-Malate + Menaquinone 8 -> Menaquinol 8 + Oxaloacetate | cytosol | - | - | -
FRD2: Fumarate reductase | Fumarate + Menaquinol 8 -> Menaquinone 8 + Succinate | cytosol | - | - | -